One subsystem of AGORA2 Escherichia coli KTE135, a genome-scale metabolic model of Escherichia coli KTE135, version 2.01: 6 reactions and 13 genes.

1. Retinol Dehydrogenase (All-Trans), EC 1.1.1.1, 1.1.1.105
   Nicotinamide adenine dinucleotide + All-trans-Retinol <-> proton + Nicotinamide adenine dinucleotide - reduced + All-trans-Retinal  (cytosol)
   Genes: A1YM_RS15495 or WP_000737352.1 or A1YM_RS13540 or A1YM_RS11335 or A1YM_RS06060 or A1YM_RS16945 or WP_000855625.1 or A1YM_RS07130
   Rhea 21287; KEGG R02124; MetaNetX MNXR103439

2. Retinal Dehydrogenase, EC 1.2.1.36
   Water + Nicotinamide adenine dinucleotide + All-trans-Retinal -> 2 proton + Nicotinamide adenine dinucleotide - reduced + all-trans-retinoate  (cytosol)
   Genes: WP_000138619.1 or A1YM_RS06490
   Rhea 42083; KEGG R02123; MetaNetX MNXR103412

3. Retinol Isomerase (11-Cis), EC 5.2.1.7
   All-trans-Retinol <-> 11-cis-retinol  (cytosol)
   Genes: WP_001597558.1
   MetaNetX MNXR104002

4. Long-Chain-Alcohol O-Fatty-Acyltransferase, EC 2.3.1.75, 2.3.1.76, 2.3.1.135
   Palmitoyl-CoA (n-C16:0CoA) + 11-cis-retinol <-> 11-Cis-Retinyl-Palmitate + Coenzyme A  (cytosol)
   Genes: A1YM_RS01655 or WP_000086722.1
   KEGG R08381

5. Acyl-CoA:retinol O-acyltransferase
   Acyl coenzyme A + All-trans-Retinol <-> Retinyl Ester + Coenzyme A + proton  (cytosol)
   Genes: WP_000086722.1 or A1YM_RS01655

6. retinal:NAD+ oxidoreductase
   9-cis-Retinal + Water + Nicotinamide adenine dinucleotide <-> 9-cis-retinoate + 2 proton + Nicotinamide adenine dinucleotide - reduced  (cytosol)
   Genes: A1YM_RS06490 or WP_000138619.1

Subsystem: Vitamin A metabolism